ecModel_batch (SysBioChalmers/EnzymeConstrained_humanModels): Fatty acid biosynthesis
Organism: Homo sapiens
77 reactions and 13 genes.

- H2O + palmitoyl-CoA -> pmet_HMR_0709 in the peroxisome. (arm), encoded by ACOT7 or ACOT2 or PPT1 or ACOT1 or PPT2 or EGFL8.
- pmet_HMR_0709 [peroxisome] + 0.0075075 prot_O00154 [extracellular] -> CoA [peroxisome] + H+ [peroxisome] + palmitate [peroxisome]. (No1), encoded by ACOT7.
- 0.0075075 prot_P49753 [extracellular] + pmet_HMR_0709 [peroxisome] -> CoA [peroxisome] + H+ [peroxisome] + palmitate [peroxisome]. (No2), encoded by ACOT2.
- pmet_HMR_0709 [peroxisome] + 2.442e-05 prot_P50897 [extracellular] -> CoA [peroxisome] + H+ [peroxisome] + palmitate [peroxisome]. (No3), encoded by PPT1.
- pmet_HMR_0709 [peroxisome] + 0.0075075 prot_Q86TX2 [extracellular] -> CoA [peroxisome] + H+ [peroxisome] + palmitate [peroxisome]. (No4), encoded by ACOT1.
- pmet_HMR_0709 [peroxisome] + 1.6734e-05 prot_Q9UMR5 [extracellular] -> CoA [peroxisome] + H+ [peroxisome] + palmitate [peroxisome]. (No5), encoded by PPT2.
- dodecanoyl-[ACP] [cytosol] + H2O [cytosol] + 6.6138e-11 prot_P49327 [extracellular] -> [ACP] [cytosol] + H+ [cytosol] + lauric acid [cytosol]. (No1), encoded by FASN.
- [ACP] [cytosol] + acetyl-CoA [cytosol] + 0.00010288 prot_P49327 [extracellular] -> acetyl-[ACP] [cytosol] + CoA [cytosol]. (No1), encoded by FASN.
- acetyl-[ACP] [cytosol] + H+ [cytosol] + malonyl-[ACP] [cytosol] + 6.6138e-11 prot_P49327 [extracellular] -> [ACP] [cytosol] + acetoacetyl-[ACP] [cytosol] + CO2 [cytosol]. Acyl-[Acyl-Carrier-Protein]:Malonyl-[Acyl-Carrier-Protein] C-Acyltransferase (Decarboxylating) Fatty Acid Biosynthesis (No1), encoded by FASN.
- [ACP] + malonyl-CoA -> pmet_HMR_2151 in the cytosol. (arm), encoded by MCAT or FASN.
- pmet_HMR_2151 [cytosol] + 2.7778e-06 prot_Q8IVS2 [extracellular] -> CoA [cytosol] + malonyl-[ACP] [cytosol]. (No1), encoded by MCAT.
- dodecanoyl-[ACP] [cytosol] + H+ [cytosol] + malonyl-[ACP] [cytosol] + 6.6138e-11 prot_P49327 [extracellular] -> [ACP] [cytosol] + 3-oxotetradecanoyl-[ACP] [cytosol] + CO2 [cytosol]. Dodecanoyl-[Acyl-Carrier-Protein]:Malonyl-[Acyl-Carrier-Protein] C-Acyltransferase (Decarboxylating) Fatty Acid Biosynthesis (No1), encoded by FASN.
- butyryl-[ACP] [cytosol] + H+ [cytosol] + malonyl-[ACP] [cytosol] + 6.6138e-11 prot_P49327 [extracellular] -> [ACP] [cytosol] + 3-oxohexanoyl-[ACP] [cytosol] + CO2 [cytosol]. Butyryl-[Acyl-Carrier Protein]:Malonyl-[Acyl-Carrier-Protein] C-Acyltransferase (Decarboxylating) Fatty Acid Biosynthesis (No1), encoded by FASN.
- H+ [cytosol] + hexanoyl-[ACP] [cytosol] + malonyl-[ACP] [cytosol] + 6.6138e-11 prot_P49327 [extracellular] -> [ACP] [cytosol] + 3-oxooctanoyl-[ACP] [cytosol] + CO2 [cytosol]. Hexanoyl-[Acyl-Carrier Protein]:Malonyl-[Acyl-Carrier-Protein] C-Acyltransferase (Decarboxylating) Fatty Acid Biosynthesis (No1), encoded by FASN.
- H+ [cytosol] + malonyl-[ACP] [cytosol] + octanoyl-[ACP] [cytosol] + 6.6138e-11 prot_P49327 [extracellular] -> [ACP] [cytosol] + 3-oxodecanoyl-[ACP] [cytosol] + CO2 [cytosol]. Octanoyl-[Acyl-Carrier Protein]:Malonyl-[Acyl-Carrier-Protein] C-Acyltransferase (Decarboxylating) Fatty Acid Biosynthesis (No1), encoded by FASN.
- decanoyl-[ACP] [cytosol] + H+ [cytosol] + malonyl-[ACP] [cytosol] + 6.6138e-11 prot_P49327 [extracellular] -> [ACP] [cytosol] + 3-oxododecanoyl-[ACP] [cytosol] + CO2 [cytosol]. Decanoyl-[Acyl-Carrier Protein]:Malonyl-[Acyl-Carrier-Protein] C-Acyltransferase (Decarboxylating) Fatty Acid Biosynthesis (No1), encoded by FASN.
- H+ [cytosol] + malonyl-[ACP] [cytosol] + tetradecanoyl-[ACP] [cytosol] + 6.6138e-11 prot_P49327 [extracellular] -> [ACP] [cytosol] + 3-oxohexadecanoyl-[ACP] [cytosol] + CO2 [cytosol]. Tetradecanoyl-[Acyl-Carrier Protein]:Malonyl-[Acyl-Carrier-Protein] C-Acyltransferase (Decarboxylating) Fatty Acid Biosynthesis (No1), encoded by FASN.
- H+ [cytosol] + hexadecanoyl-[ACP] [cytosol] + malonyl-[ACP] [cytosol] + 5.0413e-07 prot_Q9NWU1 [extracellular] -> [ACP] [cytosol] + CO2 [cytosol] + 3-Oxostearoyl-ACP [cytosol]. 3-Oxoacyl-Acp Synthase, Mitochondrial Polyunsaturated Fatty Acid Biosynthesis (No1), encoded by OXSM.
- H+ [cytosol] + NADPH [cytosol] + 3-Oxostearoyl-ACP [cytosol] + 8.0585e-07 prot_P49327 [extracellular] -> NADP+ [cytosol] + 3-Hydroxystearoyl-ACP [cytosol]. Fatty Acid Synthase Polyunsaturated Fatty Acid Biosynthesis (No1), encoded by FASN.
- 3-Hydroxystearoyl-ACP [cytosol] + 6.6138e-11 prot_P49327 [extracellular] -> H2O [cytosol] + (2E)-Octadecenoyl-ACP [cytosol]. Fatty Acid Synthase Polyunsaturated Fatty Acid Biosynthesis (No1), encoded by FASN.
- H+ [cytosol] + NADPH [cytosol] + (2E)-Octadecenoyl-ACP [cytosol] + 8.0585e-07 prot_P49327 [extracellular] -> NADP+ [cytosol] + Stearoyl-ACP [cytosol]. Fatty Acid Synthase Polyunsaturated Fatty Acid Biosynthesis (No1), encoded by FASN.
- 0.00010288 prot_P49327 [extracellular] + pmet_HMR_2151 [cytosol] -> CoA [cytosol] + malonyl-[ACP] [cytosol]. (No2), encoded by FASN.
- H2O [cytosol] + tetradecanoyl-[ACP] [cytosol] + 6.6138e-11 prot_P49327 [extracellular] -> [ACP] [cytosol] + H+ [cytosol] + myristic acid [cytosol]. (No1), encoded by FASN.
- H2O [cytosol] + hexadecanoyl-[ACP] [cytosol] + 6.6138e-11 prot_P49327 [extracellular] -> [ACP] [cytosol] + H+ [cytosol] + palmitate [cytosol]. (No1), encoded by FASN.
- H2O [cytosol] + tridecanoyl-[ACP] [cytosol] + 6.6138e-11 prot_P49327 [extracellular] -> [ACP] [cytosol] + tridecylic acid [cytosol]. (No1), encoded by FASN.
- H2O [cytosol] + pentadecanoyl-[ACP] [cytosol] + 6.6138e-11 prot_P49327 [extracellular] -> [ACP] [cytosol] + pentadecylic acid [cytosol]. (No1), encoded by FASN.
- H2O [cytosol] + heptadecanoyl-[ACP] [cytosol] + 6.6138e-11 prot_P49327 [extracellular] -> [ACP] [cytosol] + margaric acid [cytosol]. (No1), encoded by FASN.
- H+ [cytosol] + NADH [cytosol] + O2 [cytosol] + palmitoyl-CoA [cytosol] + 0.00079365 prot_O00767 [extracellular] -> 2 H2O [cytosol] + NAD+ [cytosol] + palmitoleoyl-CoA [cytosol]. Palmitoyl Coenzyme A Desaturase (N-C16:0CoA -> N-C16:1CoA) (No1), encoded by SCD.
- H+ [cytosol] + malonyl-CoA [cytosol] + palmitoleoyl-CoA [cytosol] + 0.00010288 prot_Q9H5J4 [extracellular] -> CO2 [cytosol] + CoA [cytosol] + 3-Oxo-Cis-9-Octadecenoyl Coenzyme A [cytosol]. RE3241C (No1), encoded by ELOVL6.
- H+ [cytosol] + NADH [cytosol] + O2 [cytosol] + stearoyl-CoA [cytosol] + 0.00079365 prot_O00767 [extracellular] -> 2 H2O [cytosol] + NAD+ [cytosol] + oleoyl-CoA [cytosol]. Stearoyl Coenzyme A Desaturase (N-C18:0CoA -> N-C18:1CoA) (No1), encoded by SCD.
- H+ [cytosol] + NADH [cytosol] + O2 [cytosol] + stearoyl-CoA [cytosol] + 0.00079365 prot_O00767 [extracellular] -> 2 H2O [cytosol] + NAD+ [cytosol] + 11-Octadecenoyl Coenzyme A [cytosol]. Stearoyl Coenzyme A Desaturase (N-C18:0CoA -> N-C18:1CoA) (No1), encoded by SCD.
- H+ [cytosol] + NADH [cytosol] + O2 [cytosol] + stearoyl-CoA [cytosol] + 0.00079365 prot_O00767 [extracellular] -> (2E)-octadecenoyl-CoA [cytosol] + 2 H2O [cytosol] + NAD+ [cytosol]. Stearoyl Coenzyme A Desaturase (N-C18:0CoA -> N-C18:1CoA) (No1), encoded by SCD.
- H+ [cytosol] + linoleoyl-CoA [cytosol] + NADH [cytosol] + O2 [cytosol] + 0.00079365 prot_O60427 [extracellular] -> gamma-linolenoyl-CoA [cytosol] + 2 H2O [cytosol] + NAD+ [cytosol]. Fatty Acyl Coenzyme A Desaturase (N-C18:2CoA -> N-C18:3CoA) (No1), encoded by FADS1.
- gamma-linolenoyl-CoA [cytosol] + 5 H+ [cytosol] + malonyl-CoA [cytosol] + 4 NADPH [cytosol] + O2 [cytosol] + 0.00010288 prot_Q9H5J4 [extracellular] -> CO2 [cytosol] + CoA [cytosol] + dihomo-gamma-linolenoyl-CoA [cytosol] + 3 H2O [cytosol] + 4 NADP+ [cytosol]. Fatty-Acyl Coenzyme A Elongation (N-C18:3CoA) (No1), encoded by ELOVL6.
- dihomo-gamma-linolenoyl-CoA [cytosol] + H+ [cytosol] + NADH [cytosol] + O2 [cytosol] + 0.00079365 prot_O60427 [extracellular] -> arachidonyl-CoA [cytosol] + 2 H2O [cytosol] + NAD+ [cytosol]. Fatty Acyl Coenzyme A Desaturase (N-C20:3CoA -> N-C20:4CoA) (No1), encoded by FADS1.
- arachidonyl-CoA [cytosol] + 5 H+ [cytosol] + malonyl-CoA [cytosol] + 4 NADPH [cytosol] + O2 [cytosol] + 0.00010288 prot_Q9H5J4 [extracellular] -> (7Z,10Z,13Z,16Z)-docosatetraenoyl-CoA [cytosol] + CO2 [cytosol] + CoA [cytosol] + 3 H2O [cytosol] + 4 NADP+ [cytosol]. Fatty-Acyl Coenzyme A Elongation (N-C20:4CoA) (No1), encoded by ELOVL6.
- (6Z,9Z,12Z,15Z)-octadecatetraenoyl-CoA [cytosol] + 5 H+ [cytosol] + malonyl-CoA [cytosol] + 4 NADPH [cytosol] + O2 [cytosol] + 0.00010288 prot_Q9H5J4 [extracellular] -> (8Z,11Z,14Z,17Z)-eicosatetraenoyl-CoA [cytosol] + CO2 [cytosol] + CoA [cytosol] + 3 H2O [cytosol] + 4 NADP+ [cytosol]. Fatty-Acyl Coenzyme A Elongation (N-C20:4CoA) (No1), encoded by ELOVL6.
- (8Z,11Z,14Z,17Z)-eicosatetraenoyl-CoA [cytosol] + H+ [cytosol] + NADH [cytosol] + O2 [cytosol] + 0.00079365 prot_O60427 [extracellular] -> (5Z,8Z,11Z,14Z,17Z)-eicosapentaenoyl-CoA [cytosol] + 2 H2O [cytosol] + NAD+ [cytosol]. Fatty Acyl Coenzyme A Desaturase (N-C20:4CoA -> N-C20:5CoA) (No1), encoded by FADS1.
- (5Z,8Z,11Z,14Z,17Z)-eicosapentaenoyl-CoA [cytosol] + 5 H+ [cytosol] + malonyl-CoA [cytosol] + 4 NADPH [cytosol] + O2 [cytosol] + 0.00010288 prot_Q9H5J4 [extracellular] -> (7Z,10Z,13Z,16Z,19Z)-docosapentaenoyl-CoA [cytosol] + CO2 [cytosol] + CoA [cytosol] + 3 H2O [cytosol] + 4 NADP+ [cytosol]. Fatty-Acyl Coenzyme A Elongation (N-C20:5CoA) (No1), encoded by ELOVL6.
- acetyl-CoA [cytosol] + 9 H+ [cytosol] + 3 malonyl-CoA [cytosol] + 6 NADPH [cytosol] + 0.00010288 prot_P49327 [extracellular] -> 3 CO2 [cytosol] + 3 CoA [cytosol] + 3 H2O [cytosol] + 6 NADP+ [cytosol] + octanoyl-CoA [cytosol]. Fatty Acyl Coenzyme A Synthase (N-C8:0CoA), Lumped Reaction (No1), encoded by FASN.
- HMA [cytosol] + NADP+ [cytosol] + 6.6138e-11 prot_P49327 [extracellular] -> 3-oxotetradecanoyl-[ACP] [cytosol] + NADPH [cytosol]. (3R)-3-Hydroxytetradecanoyl-[Acyl-Carrier-Protein]:NADP+ Oxidoreductase Fatty Acid Biosynthesis (No1), encoded by FASN.
- H+ + malonyl-CoA + palmitoleoyl-CoA -> pmet_RE3241R in the endoplasmic reticulum. RE3241R (arm), encoded by ELOVL1 or ELOVL6.
- 0.00010288 prot_Q9BW60 [extracellular] + pmet_RE3241R [endoplasmic reticulum] -> CO2 [endoplasmic reticulum] + CoA [endoplasmic reticulum] + 3-Oxo-Cis-9-Octadecenoyl Coenzyme A [endoplasmic reticulum]. RE3241R (No1), encoded by ELOVL1.
- H+ [endoplasmic reticulum] + NADPH [endoplasmic reticulum] + 3-Oxo-Cis-9-Octadecenoyl Coenzyme A [endoplasmic reticulum] + 3.8052e-06 prot_Q9BW60 [extracellular] -> NADP+ [endoplasmic reticulum] + 3(S)-Hydroxy-Cis-9-Octadecenoyl Coenzyme A [endoplasmic reticulum]. RE3242R (No1), encoded by ELOVL1.
- 3(S)-Hydroxy-Cis-9-Octadecenoyl Coenzyme A [endoplasmic reticulum] + 1.4172e-07 prot_Q9BW60 [extracellular] -> H2O [endoplasmic reticulum] + Trans,Cis-2,9-Octadecadienoyl Coenzyme A [endoplasmic reticulum]. RE3243R (No1), encoded by ELOVL1.
- H+ [endoplasmic reticulum] + NADPH [endoplasmic reticulum] + Trans,Cis-2,9-Octadecadienoyl Coenzyme A [endoplasmic reticulum] + 3.8052e-06 prot_Q9BW60 [extracellular] -> NADP+ [endoplasmic reticulum] + oleoyl-CoA [endoplasmic reticulum]. RE3244R (No1), encoded by ELOVL1.
- H+ + malonyl-CoA + oleoyl-CoA -> pmet_RE3224R in the endoplasmic reticulum. RE3224R (arm), encoded by ELOVL1 or ELOVL6.
- 0.00010288 prot_Q9BW60 [extracellular] + pmet_RE3224R [endoplasmic reticulum] -> CO2 [endoplasmic reticulum] + CoA [endoplasmic reticulum] + 3-oxo-11-cis-eicosenoyl-CoA [endoplasmic reticulum]. RE3224R (No1), encoded by ELOVL1.
- H+ [endoplasmic reticulum] + NADPH [endoplasmic reticulum] + 3-oxo-11-cis-eicosenoyl-CoA [endoplasmic reticulum] + 3.8052e-06 prot_Q9BW60 [extracellular] -> NADP+ [endoplasmic reticulum] + 3(S)-hydroxy-11-cis-eicosenoyl-CoA [endoplasmic reticulum]. RE3227R (No1), encoded by ELOVL1.
- 3(S)-hydroxy-11-cis-eicosenoyl-CoA [endoplasmic reticulum] + 1.4172e-07 prot_Q9BW60 [extracellular] -> H2O [endoplasmic reticulum] + trans,cis-2,11-eicosadienoyl-CoA [endoplasmic reticulum]. RE3228R (No1), encoded by ELOVL1.
- H+ [endoplasmic reticulum] + NADPH [endoplasmic reticulum] + trans,cis-2,11-eicosadienoyl-CoA [endoplasmic reticulum] + 3.8052e-06 prot_Q9BW60 [extracellular] -> (11Z)-eicosenoyl-CoA [endoplasmic reticulum] + NADP+ [endoplasmic reticulum]. RE3229R (No1), encoded by ELOVL1.
- (11Z)-eicosenoyl-CoA + H+ + malonyl-CoA -> pmet_RE3225R in the endoplasmic reticulum. RE3225R (arm), encoded by ELOVL1 or ELOVL6.
- 0.00010288 prot_Q9BW60 [extracellular] + pmet_RE3225R [endoplasmic reticulum] -> CO2 [endoplasmic reticulum] + CoA [endoplasmic reticulum] + 3-oxo-13cis-docosenoyl-CoA [endoplasmic reticulum]. RE3225R (No1), encoded by ELOVL1.
- H+ [endoplasmic reticulum] + NADPH [endoplasmic reticulum] + 3-oxo-13cis-docosenoyl-CoA [endoplasmic reticulum] + 3.8052e-06 prot_Q9BW60 [extracellular] -> NADP+ [endoplasmic reticulum] + 3(S)-hydroxy-13-cis-docosenoyl-CoA [endoplasmic reticulum]. RE3230R (No1), encoded by ELOVL1.
- 3(S)-hydroxy-13-cis-docosenoyl-CoA [endoplasmic reticulum] + 1.4172e-07 prot_Q9BW60 [extracellular] -> H2O [endoplasmic reticulum] + trans,cis-2,13-docosadienoyl-CoA [endoplasmic reticulum]. RE3231R (No1), encoded by ELOVL1.
- H+ [endoplasmic reticulum] + NADPH [endoplasmic reticulum] + trans,cis-2,13-docosadienoyl-CoA [endoplasmic reticulum] + 3.8052e-06 prot_Q9BW60 [extracellular] -> (13Z)-docosenoyl-CoA [endoplasmic reticulum] + NADP+ [endoplasmic reticulum]. RE3232R (No1), encoded by ELOVL1.
- (13Z)-docosenoyl-CoA + H+ + malonyl-CoA -> pmet_RE3226R in the endoplasmic reticulum. RE3226R (arm), encoded by ELOVL1 or ELOVL6.
- 0.00010288 prot_Q9BW60 [extracellular] + pmet_RE3226R [endoplasmic reticulum] -> CO2 [endoplasmic reticulum] + CoA [endoplasmic reticulum] + 3-oxo-cis-15-tetracosaenoyl-CoA [endoplasmic reticulum]. RE3226R (No1), encoded by ELOVL1.
- H+ [endoplasmic reticulum] + NADPH [endoplasmic reticulum] + 3-oxo-cis-15-tetracosaenoyl-CoA [endoplasmic reticulum] + 3.8052e-06 prot_Q9BW60 [extracellular] -> NADP+ [endoplasmic reticulum] + 3(S)-hydroxy-cis-15-tetracosaenoyl-CoA [endoplasmic reticulum]. RE3234R (No1), encoded by ELOVL1.
- 3(S)-hydroxy-cis-15-tetracosaenoyl-CoA [endoplasmic reticulum] + 1.4172e-07 prot_Q9BW60 [extracellular] -> H2O [endoplasmic reticulum] + trans,cis-2,15-tetracosadienoyl-CoA [endoplasmic reticulum]. RE3235R (No1), encoded by ELOVL1.
- H+ [endoplasmic reticulum] + NADPH [endoplasmic reticulum] + trans,cis-2,15-tetracosadienoyl-CoA [endoplasmic reticulum] + 3.8052e-06 prot_Q9BW60 [extracellular] -> (15Z)-tetracosenoyl-CoA [endoplasmic reticulum] + NADP+ [endoplasmic reticulum]. RE3236R (No1), encoded by ELOVL1.
- (15Z)-tetracosenoyl-CoA [endoplasmic reticulum] + NADP+ [endoplasmic reticulum] + 1.4172e-07 prot_Q9BW60 [extracellular] -> H+ [endoplasmic reticulum] + NADPH [endoplasmic reticulum] + trans,cis-2,15-tetracosadienoyl-CoA [endoplasmic reticulum]. RE3236R (reversible) (No1), encoded by ELOVL1.
- H2O [endoplasmic reticulum] + trans,cis-2,15-tetracosadienoyl-CoA [endoplasmic reticulum] + 1.4172e-07 prot_Q9BW60 [extracellular] -> 3(S)-hydroxy-cis-15-tetracosaenoyl-CoA [endoplasmic reticulum]. RE3235R (reversible) (No1), encoded by ELOVL1.
- NADP+ [endoplasmic reticulum] + 3(S)-hydroxy-cis-15-tetracosaenoyl-CoA [endoplasmic reticulum] + 1.4172e-07 prot_Q9BW60 [extracellular] -> H+ [endoplasmic reticulum] + NADPH [endoplasmic reticulum] + 3-oxo-cis-15-tetracosaenoyl-CoA [endoplasmic reticulum]. RE3234R (reversible) (No1), encoded by ELOVL1.
- 0.00010288 prot_Q9H5J4 [extracellular] + pmet_RE3226R [endoplasmic reticulum] -> CO2 [endoplasmic reticulum] + CoA [endoplasmic reticulum] + 3-oxo-cis-15-tetracosaenoyl-CoA [endoplasmic reticulum]. RE3226R (No2), encoded by ELOVL6.
- (13Z)-docosenoyl-CoA [endoplasmic reticulum] + NADP+ [endoplasmic reticulum] + 1.4172e-07 prot_Q9BW60 [extracellular] -> H+ [endoplasmic reticulum] + NADPH [endoplasmic reticulum] + trans,cis-2,13-docosadienoyl-CoA [endoplasmic reticulum]. RE3232R (reversible) (No1), encoded by ELOVL1.
- H2O [endoplasmic reticulum] + trans,cis-2,13-docosadienoyl-CoA [endoplasmic reticulum] + 1.4172e-07 prot_Q9BW60 [extracellular] -> 3(S)-hydroxy-13-cis-docosenoyl-CoA [endoplasmic reticulum]. RE3231R (reversible) (No1), encoded by ELOVL1.
- NADP+ [endoplasmic reticulum] + 3(S)-hydroxy-13-cis-docosenoyl-CoA [endoplasmic reticulum] + 1.4172e-07 prot_Q9BW60 [extracellular] -> H+ [endoplasmic reticulum] + NADPH [endoplasmic reticulum] + 3-oxo-13cis-docosenoyl-CoA [endoplasmic reticulum]. RE3230R (reversible) (No1), encoded by ELOVL1.
- 0.00010288 prot_Q9H5J4 [extracellular] + pmet_RE3225R [endoplasmic reticulum] -> CO2 [endoplasmic reticulum] + CoA [endoplasmic reticulum] + 3-oxo-13cis-docosenoyl-CoA [endoplasmic reticulum]. RE3225R (No2), encoded by ELOVL6.
- (11Z)-eicosenoyl-CoA [endoplasmic reticulum] + NADP+ [endoplasmic reticulum] + 1.4172e-07 prot_Q9BW60 [extracellular] -> H+ [endoplasmic reticulum] + NADPH [endoplasmic reticulum] + trans,cis-2,11-eicosadienoyl-CoA [endoplasmic reticulum]. RE3229R (reversible) (No1), encoded by ELOVL1.
- H2O [endoplasmic reticulum] + trans,cis-2,11-eicosadienoyl-CoA [endoplasmic reticulum] + 1.4172e-07 prot_Q9BW60 [extracellular] -> 3(S)-hydroxy-11-cis-eicosenoyl-CoA [endoplasmic reticulum]. RE3228R (reversible) (No1), encoded by ELOVL1.
- NADP+ [endoplasmic reticulum] + 3(S)-hydroxy-11-cis-eicosenoyl-CoA [endoplasmic reticulum] + 1.4172e-07 prot_Q9BW60 [extracellular] -> H+ [endoplasmic reticulum] + NADPH [endoplasmic reticulum] + 3-oxo-11-cis-eicosenoyl-CoA [endoplasmic reticulum]. RE3227R (reversible) (No1), encoded by ELOVL1.
- 0.00010288 prot_Q9H5J4 [extracellular] + pmet_RE3224R [endoplasmic reticulum] -> CO2 [endoplasmic reticulum] + CoA [endoplasmic reticulum] + 3-oxo-11-cis-eicosenoyl-CoA [endoplasmic reticulum]. RE3224R (No2), encoded by ELOVL6.
- NADP+ [endoplasmic reticulum] + oleoyl-CoA [endoplasmic reticulum] + 0.0037037 prot_Q9BW60 [extracellular] -> H+ [endoplasmic reticulum] + NADPH [endoplasmic reticulum] + Trans,Cis-2,9-Octadecadienoyl Coenzyme A [endoplasmic reticulum]. RE3244R (reversible) (No1), encoded by ELOVL1.
- H2O [endoplasmic reticulum] + Trans,Cis-2,9-Octadecadienoyl Coenzyme A [endoplasmic reticulum] + 1.4172e-07 prot_Q9BW60 [extracellular] -> 3(S)-Hydroxy-Cis-9-Octadecenoyl Coenzyme A [endoplasmic reticulum]. RE3243R (reversible) (No1), encoded by ELOVL1.
- NADP+ [endoplasmic reticulum] + 3(S)-Hydroxy-Cis-9-Octadecenoyl Coenzyme A [endoplasmic reticulum] + 1.4172e-07 prot_Q9BW60 [extracellular] -> H+ [endoplasmic reticulum] + NADPH [endoplasmic reticulum] + 3-Oxo-Cis-9-Octadecenoyl Coenzyme A [endoplasmic reticulum]. RE3242R (reversible) (No1), encoded by ELOVL1.
- 0.00010288 prot_Q9H5J4 [extracellular] + pmet_RE3241R [endoplasmic reticulum] -> CO2 [endoplasmic reticulum] + CoA [endoplasmic reticulum] + 3-Oxo-Cis-9-Octadecenoyl Coenzyme A [endoplasmic reticulum]. RE3241R (No2), encoded by ELOVL6.